Purine catabolism in Campylobacter coli Z163
Subsystem of AGORA2 Campylobacter coli Z163, a genome-scale metabolic model of Campylobacter coli Z163, version 2.01. It holds 4 reactions and 5 genes.

1. 5aizc decarboxylase (5AIZCDC), EC 4.1.1.21
   5-amino-1-(5-phospho-D-ribosyl)imidazole-4-carboxylate + H+ => 5-amino-1-(5-phospho-D-ribosyl)imidazole + CO2  (cytosol)
   Genes: (unknown gene and CCO100_RS05065) or CCO100_RS05065
   MetaNetX MNXR81638

2. 5-Hydroxyisourate amidohydrolase (5HISAH)
   5-Hydroxyisourate + H2O <=> 5-Hydroxy-2-oxo-4-ureido-2,5-dihydro-1H-imidazole-5-carboxylate + H+  (cytosol)
   Genes: pyrC or CCO100_RS00735 or FOC43_RS01690

3. 5-Ureido-4-imidazole carboxylate hydrolase (UICH)
   5-Ureido-4-imidazole carboxylate + H2O + 2 H+ <=> 4-Amino-5-imidazolecarboxylic acid + CO2 + Ammonium  (cytosol)
   Genes: CCO100_RS03500

4. Ureidoglycine aminohydrolase (URDGLYAH), EC 3.5.3.26
   H2O + Ureidoglycine <=> Ammonium + (-)-Ureidoglycolate  (cytosol)
   Genes: CCO100_RS03500
   MetaNetX MNXR84385